Metabolic pathways - Paracoccus liaowanqingii (part 8 of 8)
KEGG pathway plia01100
Organism: Paracoccus liaowanqingii (Prokaryotes > Bacteria > Alphaproteobacteria > Paracoccus)
Projected from a reference pathway through KEGG orthologs, so not all of it need apply to this organism.
Only part of this genome's gene assignments is listed here.

Further reactions
  Peptide <=> L-Proline. Peptide + H2O <=> L-Proline + Peptide (R00135, EC 3.4.11.5). Catalysed by proline iminopeptidase: pip (E4191_02190).
  (R)-Malate <=> Pyruvate. (R)-Malate + NAD+ <=> Pyruvate + CO2 + NADH + H+ (R00215, EC 1.1.1.83). Catalysed by tartrate dehydrogenase/decarboxylase / D-malate dehydrogenase: E4191_14460.
  4-Hydroxy-2-oxoglutarate <=> Glyoxylate. 4-Hydroxy-2-oxoglutarate <=> Pyruvate + Glyoxylate (R00470, EC 4.1.3.42). Catalysed by 2-dehydro-3-deoxyphosphogluconate aldolase / (4S)-4-hydroxy-2-oxoglutarate aldolase: eda.
  L-Asparagine <=> L-Aspartate. L-Asparagine + H2O <=> L-Aspartate + Ammonia (R00485, EC 3.5.1.1). Catalysed by L-asparaginase: E4191_00960, E4191_03545.
  Formamide <=> Ammonia. Formamide + H2O <=> Formate + Ammonia (R00524, EC 3.5.1.49). Catalysed by formamidase: E4191_17070.
  ITP <=> IMP. ITP + H2O <=> IMP + Diphosphate (R00720, EC 3.6.1.66). Catalysed by XTP/dITP diphosphohydrolase: E4191_14905; nucleoside triphosphate diphosphatase: mazG.
  ITP <=> IDP. ATP + IDP <=> ADP + ITP (R00722, EC 2.7.4.6). Catalysed by nucleoside-diphosphate kinase: E4191_13655.
  Ethanol <=> Acetaldehyde. Ethanol + NAD+ <=> Acetaldehyde + NADH + H+ (R00754, EC 1.1.1.1). Catalysed by S-(hydroxymethyl)glutathione dehydrogenase / alcohol dehydrogenase: E4191_14880.
  Sucrose 6'-phosphate <=> UDP-glucose. UDP-glucose + D-Fructose 6-phosphate <=> UDP + Sucrose 6'-phosphate (R00766, EC 2.4.1.14). Catalysed by sucrose-phosphate synthase: E4191_09880.
  Mannitol <=> D-Fructose. Mannitol + NAD+ <=> D-Fructose + NADH + H+ (R00868, EC 1.1.1.67). Catalysed by mannitol 2-dehydrogenase: E4191_17790.
  D-Ribose <=> D-Ribose 5-phosphate. ATP + D-Ribose <=> ADP + D-Ribose 5-phosphate (R01051, EC 2.7.1.15). Catalysed by ribokinase: E4191_14690, E4191_19420, E4191_20830.
  Acyl-[acyl-carrier protein] <=> trans-2,3-Dehydroacyl-[acyl-carrier protein]. Acyl-[acyl-carrier protein] + NADP+ <=> trans-2,3-Dehydroacyl-[acyl-carrier protein] + NADPH + H+ (R01404, EC 1.3.1.10). Catalysed by enoyl-[acyl-carrier protein] reductase I: fabI, E4191_12130.
  1,4-beta-D-Xylan <=> D-Xylose. D-Xylose + 1,4-beta-D-Xylan <=> 1,4-beta-D-Xylan + H2O (R01433, EC 3.2.1.37). Catalysed by xylan 1,4-beta-xylosidase: E4191_19835.
  D-Xylonate <=> 2-Dehydro-3-deoxy-D-xylonate. D-Xylonate <=> 2-Dehydro-3-deoxy-D-xylonate + H2O (R02429, EC 4.2.1.82). Catalysed by xylonate dehydratase: E4191_19905.
  D-Xylose <=> D-Xylulose (R01432, EC 5.3.1.5). Catalysed by xylose isomerase: xylA, E4191_20855.
  Cob(I)alamin <=> Cobamide coenzyme. ATP + Cob(I)alamin <=> Triphosphate + Cobamide coenzyme (R01492, EC 2.5.1.17). Catalysed by cob(I)alamin adenosyltransferase: E4191_13160; cob(I)alamin adenosyltransferase: cobO.
  Deoxycytidine <=> dCMP. dCMP + H2O <=> Deoxycytidine + Orthophosphate (R01664, EC 3.1.3.5, 3.1.3.89). Catalysed by 5'/3'-nucleotidase: surE; 5'-nucleotidase: E4191_15130; 5'-nucleotidase / UDP-sugar diphosphatase: E4191_06605.
  Pyridoxal <=> Pyridoxamine. Pyridoxamine + H2O + Oxygen <=> Pyridoxal + Ammonia + Hydrogen peroxide (R01710, EC 1.4.3.5). Catalysed by pyridoxamine 5'-phosphate oxidase: pdxH, E4191_18555.
  Pyridoxal <=> Pyridoxine. Pyridoxine + Oxygen <=> Pyridoxal + Hydrogen peroxide (R01711, EC 1.4.3.5). Catalysed by pyridoxamine 5'-phosphate oxidase: pdxH, E4191_18555.
  (R)-S-Lactoylglutathione <=> (R)-Lactate. (R)-S-Lactoylglutathione + H2O <=> Glutathione + (R)-Lactate (R01736, EC 3.1.2.6). Catalysed by hydroxyacylglutathione hydrolase: gloB (E4191_09440).
  O-Acetyl-L-homoserine <=> L-Homoserine. Acetyl-CoA + L-Homoserine <=> CoA + O-Acetyl-L-homoserine (R01776, EC 2.3.1.31). Catalysed by homoserine O-succinyltransferase/O-acetyltransferase: E4191_04890.
  Quinate <=> 3-Dehydroquinate. Quinate + NAD+ <=> 3-Dehydroquinate + NADH + H+ (R01872, EC 1.1.1.24). Catalysed by quinate/shikimate dehydrogenase (NAD+): E4191_19215.
  D-Glucosamine <=> D-Glucosamine 6-phosphate. ATP + D-Glucosamine <=> ADP + D-Glucosamine 6-phosphate (R01961, EC 2.7.1.8). Catalysed by glucosamine kinase: E4191_21490.
  Imidazole-4-acetaldehyde <=> Imidazole-4-acetate. Imidazole-4-acetaldehyde + NAD+ + H2O <=> Imidazole-4-acetate + NADH + H+ (R04065, EC 1.2.1.3). Catalysed by aldehyde dehydrogenase (NAD+): E4191_01375, E4191_03015, E4191_20270.
  N-Methylhistamine <=> Methylimidazole acetaldehyde. N-Methylhistamine + H2O + Oxygen <=> Methylimidazole acetaldehyde + Ammonia + Hydrogen peroxide (R04674, EC 1.4.3.4). Catalysed by monoamine oxidase: E4191_15575.
  Nicotinamide-beta-riboside <=> Nicotinamide. Nicotinamide-beta-riboside + Orthophosphate <=> Nicotinamide + alpha-D-Ribose 1-phosphate (R02294, EC 2.4.2.1). Catalysed by purine-nucleoside phosphorylase: E4191_02590.
  Nicotinamide-beta-riboside <=> Nicotinamide D-ribonucleotide. Nicotinamide D-ribonucleotide + H2O <=> Nicotinamide-beta-riboside + Orthophosphate (R02323, EC 3.1.3.5). Catalysed by 5'/3'-nucleotidase: surE; 5'-nucleotidase / UDP-sugar diphosphatase: E4191_06605.
  Nicotinamide D-ribonucleotide <=> NAD+. NAD+ + H2O <=> AMP + Nicotinamide D-ribonucleotide (R00103, EC 3.6.1.9). Catalysed by nucleoside triphosphate diphosphatase: mazG.
  Nicotinamide D-ribonucleotide <=> NAD+. ATP + Nicotinamide D-ribonucleotide <=> Diphosphate + NAD+ (R00137, EC 2.7.7.18). Catalysed by nicotinate-nucleotide adenylyltransferase: E4191_06610.
  Nicotinamide D-ribonucleotide <=> Nicotinate D-ribonucleotide. Nicotinamide D-ribonucleotide + H2O <=> Nicotinate D-ribonucleotide + Ammonia (R02322, EC 3.5.1.42). Catalysed by nicotinamide-nucleotide amidase: E4191_05400.
  L-Rhamnose <=> L-Rhamnulose (R02437, EC 5.3.1.14). Catalysed by L-rhamnose isomerase / sugar isomerase: rhaI (E4191_21230).
  Deoxycytidine <=> Deoxyuridine. Deoxycytidine + H2O <=> Deoxyuridine + Ammonia (R02485, EC 3.5.4.5). Catalysed by cytidine deaminase: E4191_06855.
  Deoxyuridine <=> dUMP. ATP + Deoxyuridine <=> ADP + dUMP (R02099, EC 2.7.1.21). Catalysed by thymidine kinase: E4191_04595.
  Deoxyuridine <=> dUMP. dUMP + H2O <=> Deoxyuridine + Orthophosphate (R02102, EC 3.1.3.5, 3.1.3.89). Catalysed by 5'/3'-nucleotidase: surE; 5'-nucleotidase: E4191_15130; 5'-nucleotidase / UDP-sugar diphosphatase: E4191_06605.
  Deoxyuridine <=> Uracil. Deoxyuridine + Orthophosphate <=> Uracil + 2-Deoxy-D-ribose 1-phosphate (R02484, EC 2.4.2.4, 2.4.2.1). Catalysed by thymidine phosphorylase: E4191_06860; purine-nucleoside phosphorylase: E4191_02590.
  (R)-Lactaldehyde <=> Methylglyoxal. (R)-Lactaldehyde + NAD+ <=> Methylglyoxal + NADH + H+ (R02527, EC 1.1.1.79). Catalysed by glyoxylate/hydroxypyruvate reductase: E4191_13305, E4191_16960.
  (R)-S-Lactoylglutathione <=> Methylglyoxal. (R)-S-Lactoylglutathione <=> Glutathione + Methylglyoxal (R02530, EC 4.4.1.5). Catalysed by lactoylglutathione lyase: E4191_17720.
  beta-D-Fructose 6-phosphate <=> alpha-D-Glucose 6-phosphate. alpha-D-Glucose 6-phosphate <=> beta-D-Fructose 6-phosphate (R02740, EC 5.3.1.9). Catalysed by glucose-6-phosphate isomerase: E4191_08610.
  2-Deoxy-D-ribose 1-phosphate <=> 2-Deoxy-D-ribose 5-phosphate (R02749, EC 5.4.2.7). Catalysed by phosphopentomutase: E4191_06865.
  2-Deoxy-D-ribose 5-phosphate <=> D-Glyceraldehyde 3-phosphate. 2-Deoxy-D-ribose 5-phosphate <=> D-Glyceraldehyde 3-phosphate + Acetaldehyde (R01066, EC 4.1.2.4). Catalysed by deoxyribose-phosphate aldolase: deoC (E4191_03010).
  2-Deoxy-D-ribose 5-phosphate <=> Deoxyribose. 2-Deoxy-D-ribose 5-phosphate + ADP <=> Deoxyribose + ATP (R02750, EC 2.7.1.15). Catalysed by ribokinase: E4191_14690, E4191_19420, E4191_20830.
  3-Oxoacyl-[acyl-carrier protein] <=> (3R)-3-Hydroxyacyl-[acyl-carrier protein]. (3R)-3-Hydroxyacyl-[acyl-carrier protein] + NADP+ <=> 3-Oxoacyl-[acyl-carrier protein] + NADPH + H+ (R02767, EC 1.1.1.100). Catalysed by 3-oxoacyl-[acyl-carrier protein] reductase: E4191_00775, fabG.
  (3R)-3-Hydroxyacyl-[acyl-carrier protein] <=> trans-2,3-Dehydroacyl-[acyl-carrier protein]. (3R)-3-Hydroxyacyl-[acyl-carrier protein] <=> trans-2,3-Dehydroacyl-[acyl-carrier protein] + H2O (R10208, EC 4.2.1.59). Catalysed by 3-hydroxyacyl-[acyl-carrier protein] dehydratase / trans-2-decenoyl-[acyl-carrier protein] isomerase: fabA; 3-hydroxyacyl-[acyl-carrier-protein] dehydratase: fabZ.
  UDP-N-acetylmuramoyl-L-alanine <=> UDP-N-acetylmuramoyl-L-alanyl-D-glutamate. ATP + UDP-N-acetylmuramoyl-L-alanine + D-Glutamate <=> ADP + Orthophosphate + UDP-N-acetylmuramoyl-L-alanyl-D-glutamate (R02783, EC 6.3.2.9). Catalysed by UDP-N-acetylmuramoylalanine--D-glutamate ligase: E4191_03435.
  UDP-N-acetylmuramoyl-L-alanyl-gamma-D-glutamyl-L-lysine <=> UDPMurNAc(oyl-L-Ala-D-gamma-Glu-L-Lys-D-Ala-D-Ala). ATP + UDP-N-acetylmuramoyl-L-alanyl-gamma-D-glutamyl-L-lysine + D-Alanyl-D-alanine <=> ADP + Orthophosphate + UDPMurNAc(oyl-L-Ala-D-gamma-Glu-L-Lys-D-Ala-D-Ala) (R04573, EC 6.3.2.10). Catalysed by UDP-N-acetylmuramoyl-tripeptide--D-alanyl-D-alanine ligase: murF.
  MurAc(oyl-L-Ala-D-gamma-Glu-L-Lys-D-Ala-D-Ala)-diphospho-undecaprenol <=> Undecaprenyl-diphospho-N-acetylmuramoyl-(N-acetylglucosamine)-L-alanyl-gamma-D-glutamyl-L-lysyl-D-alanyl-D-alanine. MurAc(oyl-L-Ala-D-gamma-Glu-L-Lys-D-Ala-D-Ala)-diphospho-undecaprenol + UDP-N-acetyl-alpha-D-glucosamine <=> Undecaprenyl-diphospho-N-acetylmuramoyl-(N-acetylglucosamine)-L-alanyl-gamma-D-glutamyl-L-lysyl-D-alanyl-D-alanine + UDP (R05662, EC 2.4.1.227). Catalysed by UDP-N-acetylglucosamine--N-acetylmuramyl-(pentapeptide) pyrophosphoryl-undecaprenol N-acetylglucosamine transferase: E4191_11430.
  XTP <=> Xanthosine 5'-phosphate. XTP + H2O <=> Xanthosine 5'-phosphate + Diphosphate (R02720, EC 3.6.1.66). Catalysed by XTP/dITP diphosphohydrolase: E4191_14905.
  5-Hydroxyindoleacetaldehyde <=> Serotonin. Serotonin + H2O + Oxygen <=> 5-Hydroxyindoleacetaldehyde + Ammonia + Hydrogen peroxide (R02908, EC 1.4.3.4). Catalysed by monoamine oxidase: E4191_15575.
  Pantetheine <=> Pantetheine 4'-phosphate. ATP + Pantetheine <=> ADP + Pantetheine 4'-phosphate (R02971, EC 2.7.1.33). Catalysed by type III pantothenate kinase: E4191_11945.
  UDP-N-acetylmuramoyl-L-alanine <=> UDP-N-acetylmuramate. ATP + UDP-N-acetylmuramate + L-Alanine <=> ADP + Orthophosphate + UDP-N-acetylmuramoyl-L-alanine (R03193, EC 6.3.2.8). Catalysed by UDP-N-acetylmuramate--alanine ligase: E4191_11425.
  4-Trimethylammoniobutanal <=> 4-Trimethylammoniobutanoate. 4-Trimethylammoniobutanal + NAD+ + H2O <=> 4-Trimethylammoniobutanoate + NADH + H+ (R03283, EC 1.2.1.3). Catalysed by aldehyde dehydrogenase (NAD+): E4191_01375, E4191_03015, E4191_20270.
  2-Carboxy-2,5-dihydro-5-oxofuran-2-acetate <=> 3-Carboxy-cis,cis-muconate (R03307, EC 5.5.1.2). Catalysed by 3-carboxy-cis,cis-muconate cycloisomerase: E4191_19175.
  3-Carboxy-cis,cis-muconate <=> 3,4-Dihydroxybenzoate. 3,4-Dihydroxybenzoate + Oxygen <=> 3-Carboxy-cis,cis-muconate (R01631, EC 1.13.11.3). Catalysed by protocatechuate 3,4-dioxygenase, alpha subunit: pcaG (E4191_19185); protocatechuate 3,4-dioxygenase, beta subunit: pcaH (E4191_19190).
  2-Carboxy-2,5-dihydro-5-oxofuran-2-acetate <=> 2-Oxo-2,3-dihydrofuran-5-acetate. 2-Carboxy-2,5-dihydro-5-oxofuran-2-acetate <=> 2-Oxo-2,3-dihydrofuran-5-acetate + CO2 (R03470, EC 4.1.1.44). Catalysed by 4-carboxymuconolactone decarboxylase: E4191_11980, pcaC (E4191_19195).
  2',3'-Cyclic AMP <=> 3'-AMP. 2',3'-Cyclic AMP + H2O <=> 3'-AMP (R03537, EC 3.1.4.16). Catalysed by 2',3'-cyclic-nucleotide 2'-phosphodiesterase / 3'-nucleotidase: E4191_14570; 2',3'-cyclic-nucleotide 2'-phosphodiesterase: E4191_04635.
  3'-AMP <=> Adenosine. 3'-AMP + H2O <=> Adenosine + Orthophosphate (R01562, EC 3.1.3.6). Catalysed by 2',3'-cyclic-nucleotide 2'-phosphodiesterase / 3'-nucleotidase: E4191_14570; 5'/3'-nucleotidase: surE.
  2',3'-Cyclic UMP <=> 3'-UMP. 2',3'-Cyclic UMP + H2O <=> 3'-UMP (R03538, EC 3.1.4.16). Catalysed by 2',3'-cyclic-nucleotide 2'-phosphodiesterase / 3'-nucleotidase: E4191_14570; 2',3'-cyclic-nucleotide 2'-phosphodiesterase: E4191_04635.
  3'-UMP <=> Uridine. 3'-UMP + H2O <=> Uridine + Orthophosphate (R01877, EC 3.1.3.6). Catalysed by 2',3'-cyclic-nucleotide 2'-phosphodiesterase / 3'-nucleotidase: E4191_14570; 5'/3'-nucleotidase: surE.
  Cyanate <=> Carbamate. Cyanate + H+ + HCO3- <=> CO2 + Carbamate (R03546, EC 4.2.1.104). Catalysed by cyanate lyase: cynS (E4191_10440).
  Carbamate <=> Carbamoyl phosphate. ATP + Carbamate <=> ADP + Carbamoyl phosphate (R01395, EC 6.3.5.5). Catalysed by carbamoyl-phosphate synthase large subunit: carB; carbamoyl-phosphate synthase small subunit: carA.
  D-Allose 6-phosphate <=> D-Allulose 6-phosphate (R09030, EC 5.3.1.6). Catalysed by ribose 5-phosphate isomerase B: rpiB.
  L-Selenocysteine <=> L-Alanine + Hydrogen selenide. L-Selenocysteine + Reduced acceptor <=> Hydrogen selenide + L-Alanine + Acceptor (R03599, EC 4.4.1.16). Catalysed by cysteine desulfurase / selenocysteine lyase: E4191_05600.
  Hydrogen selenide <=> Selenophosphoric acid. ATP + Hydrogen selenide + H2O <=> AMP + Selenophosphoric acid + Orthophosphate (R03595, EC 2.7.9.3). Catalysed by selenide, water dikinase: selD (E4191_07295).
  Selenophosphoric acid <=> L-Selenocysteinyl-tRNA(Sec). L-Seryl-tRNA(Sec) + Selenophosphoric acid <=> L-Selenocysteinyl-tRNA(Sec) + Orthophosphate (R08219, EC 2.9.1.1). Catalysed by L-seryl-tRNA(Ser) seleniumtransferase: E4191_21115.
  Aminoacetone <=> Methylglyoxal. Aminoacetone + H2O + Oxygen <=> Methylglyoxal + Ammonia + Hydrogen peroxide (R02529, EC 1.4.3.4). Catalysed by monoamine oxidase: E4191_15575.
  Glutaminyl-tRNA <=> L-Glutamyl-tRNA(Gln). Glutaminyl-tRNA + L-Glutamate + Orthophosphate + ADP <=> L-Glutamyl-tRNA(Gln) + L-Glutamine + ATP + H2O (R03905, EC 6.3.5.7). Catalysed by aspartyl-tRNA(Asn)/glutamyl-tRNA(Gln) amidotransferase subunit A: E4191_00320, gatA (E4191_08130), E4191_17000; aspartyl-tRNA(Asn)/glutamyl-tRNA(Gln) amidotransferase subunit B: gatB (E4191_04980); aspartyl-tRNA(Asn)/glutamyl-tRNA(Gln) amidotransferase subunit C: gatC (E4191_08125).
  2',3'-Cyclic CMP <=> 3'-CMP. 2',3'-Cyclic CMP + H2O <=> 3'-CMP (R03929, EC 3.1.4.16). Catalysed by 2',3'-cyclic-nucleotide 2'-phosphodiesterase / 3'-nucleotidase: E4191_14570; 2',3'-cyclic-nucleotide 2'-phosphodiesterase: E4191_04635.
  3'-CMP <=> Cytidine. 3'-CMP + H2O <=> Cytidine + Orthophosphate (R02370, EC 3.1.3.6). Catalysed by 2',3'-cyclic-nucleotide 2'-phosphodiesterase / 3'-nucleotidase: E4191_14570; 5'/3'-nucleotidase: surE.
  3-Hydroxyisovaleryl-CoA <=> 3-Methylcrotonyl-CoA. 3-Hydroxyisovaleryl-CoA <=> 3-Methylcrotonyl-CoA + H2O (R04137, EC 4.2.1.17). Catalysed by 3-hydroxyacyl-CoA dehydrogenase / enoyl-CoA hydratase / 3-hydroxybutyryl-CoA epimerase: E4191_12540.
  (2S,3S)-3-Hydroxy-2-methylbutanoyl-CoA <=> 2-Methylacetoacetyl-CoA. (2S,3S)-3-Hydroxy-2-methylbutanoyl-CoA + NAD+ <=> 2-Methylacetoacetyl-CoA + NADH + H+ (R04203, EC 1.1.1.35). Catalysed by 3-hydroxyacyl-CoA dehydrogenase / enoyl-CoA hydratase / 3-hydroxybutyryl-CoA epimerase: E4191_12540.
  (2S,3S)-3-Hydroxy-2-methylbutanoyl-CoA <=> 2-Methylbut-2-enoyl-CoA. (2S,3S)-3-Hydroxy-2-methylbutanoyl-CoA <=> 2-Methylbut-2-enoyl-CoA + H2O (R04204, EC 4.2.1.17). Catalysed by 3-hydroxyacyl-CoA dehydrogenase / enoyl-CoA hydratase / 3-hydroxybutyryl-CoA epimerase: E4191_12540.
  (1E)-4-Oxobut-1-ene-1,2,4-tricarboxylate <=> (1E,3E)-4-Hydroxybuta-1,3-diene-1,2,4-tricarboxylate (R07839, EC 5.3.2.8). Catalysed by 4-oxalomesaconate tautomerase: E4191_23195.
  O-1-Alk-1-enyl-2-acyl-sn-glycero-3-phosphoethanolamine <=> 2-Acyl-1-(1-alkenyl)-sn-glycero-3-phosphate. O-1-Alk-1-enyl-2-acyl-sn-glycero-3-phosphoethanolamine + H2O <=> 2-Acyl-1-(1-alkenyl)-sn-glycero-3-phosphate + Ethanolamine (R07385, EC 3.1.4.4). Catalysed by phospholipase D1/2: E4191_20095.
  Phenylpropanoate <=> cis-3-(Carboxy-ethyl)-3,5-cyclo-hexadiene-1,2-diol. Phenylpropanoate + Oxygen + NADH + H+ <=> cis-3-(Carboxy-ethyl)-3,5-cyclo-hexadiene-1,2-diol + NAD+ (R06782, EC 1.14.12.19). Catalysed by 3-phenylpropionate/trans-cinnamate dioxygenase ferredoxin reductase component: E4191_02335, E4191_19255.
  5-Hydroxyindoleacetaldehyde <=> 5-Hydroxyindoleacetate. 5-Hydroxyindoleacetaldehyde + NAD+ + H2O <=> 5-Hydroxyindoleacetate + H+ + NADH (R04903, EC 1.2.1.3). Catalysed by aldehyde dehydrogenase (NAD+): E4191_01375, E4191_03015, E4191_20270.
  5-Hydroxykynurenamine <=> 4,6-Dihydroxyquinoline. 5-Hydroxykynurenamine + H2O + Oxygen <=> 4,6-Dihydroxyquinoline + Ammonia + Hydrogen peroxide + H2O (R04908, EC 1.4.3.4). Catalysed by monoamine oxidase: E4191_15575.
  L-Selenocystathionine <=> Selenohomocysteine. L-Selenocystathionine + H2O <=> Selenohomocysteine + Ammonia + Pyruvate (R04941, EC 4.4.1.13). Catalysed by cysteine-S-conjugate beta-lyase: E4191_02115.
  Selenohomocysteine <=> L-Selenomethionine. Selenohomocysteine + 5-Methyltetrahydropteroyltri-L-glutamate <=> L-Selenomethionine + Tetrahydropteroyltri-L-glutamate (R09365, EC 2.1.1.13). Catalysed by 5-methyltetrahydrofolate--homocysteine methyltransferase: metH, E4191_04870, bmt.
  L-Selenomethionine <=> Selenomethionyl-tRNA(Met). ATP + L-Selenomethionine + tRNA(Met) <=> AMP + Diphosphate + Selenomethionyl-tRNA(Met) (R04773, EC 6.1.1.10). Catalysed by methionyl-tRNA synthetase: E4191_13255.
  2',3'-Cyclic GMP <=> Guanosine 3'-phosphate. 2',3'-Cyclic GMP + H2O <=> Guanosine 3'-phosphate (R05135, EC 3.1.4.16). Catalysed by 2',3'-cyclic-nucleotide 2'-phosphodiesterase / 3'-nucleotidase: E4191_14570; 2',3'-cyclic-nucleotide 2'-phosphodiesterase: E4191_04635.
  Guanosine 3'-phosphate <=> Guanosine. Guanosine 3'-phosphate + H2O <=> Guanosine + Orthophosphate (R02148, EC 3.1.3.6). Catalysed by 2',3'-cyclic-nucleotide 2'-phosphodiesterase / 3'-nucleotidase: E4191_14570; 5'/3'-nucleotidase: surE.
  trans-3-Chloroacrylic acid <=> trans-3-Chloroallyl aldehyde. trans-3-Chloroallyl aldehyde + H2O <=> trans-3-Chloroacrylic acid + 2 H+ (R05237, EC 1.2.1.3). Catalysed by aldehyde dehydrogenase (NAD+): E4191_01375, E4191_03015, E4191_20270.
  trans-3-Chloroallyl aldehyde <=> trans-3-Chloro-2-propene-1-ol. trans-3-Chloro-2-propene-1-ol + NAD+ <=> trans-3-Chloroallyl aldehyde + NADH + H+ (R05233, EC 1.1.1.1). Catalysed by S-(hydroxymethyl)glutathione dehydrogenase / alcohol dehydrogenase: E4191_14880.
  cis-3-Chloroacrylic acid <=> cis-3-Chloroallyl aldehyde. cis-3-Chloroallyl aldehyde + H2O <=> cis-3-Chloroacrylic acid + 2 H+ (R05238, EC 1.2.1.3). Catalysed by aldehyde dehydrogenase (NAD+): E4191_01375, E4191_03015, E4191_20270.
  cis-3-Chloroallyl aldehyde <=> cis-3-Chloro-2-propene-1-ol. cis-3-Chloro-2-propene-1-ol + NAD+ <=> cis-3-Chloroallyl aldehyde + NADH + H+ (R05234, EC 1.1.1.1). Catalysed by S-(hydroxymethyl)glutathione dehydrogenase / alcohol dehydrogenase: E4191_14880.
  Chloroacetic acid <=> Chloroacetaldehyde. Chloroacetaldehyde + NAD+ + H2O <=> Chloroacetic acid + NADH + H+ (R05286, EC 1.2.1.3). Catalysed by aldehyde dehydrogenase (NAD+): E4191_01375, E4191_03015, E4191_20270.
  Chloroacetic acid <=> Glycolate. Chloroacetic acid + H2O <=> Glycolate + Hydrochloric acid (R05287, EC 3.8.1.2). Catalysed by 2-haloacid dehalogenase: E4191_11700.
  cis-2-Chloro-4-carboxymethylenebut-2-en-1,4-olide <=> 2-Chloromaleylacetate. cis-2-Chloro-4-carboxymethylenebut-2-en-1,4-olide + H2O <=> 2-Chloromaleylacetate (R05511, EC 3.1.1.45). Catalysed by carboxymethylenebutenolidase: E4191_17845.
  D-Galactarate <=> 5-Dehydro-4-deoxy-D-glucarate. D-Galactarate <=> 5-Dehydro-4-deoxy-D-glucarate + H2O (R05608, EC 4.2.1.42). Catalysed by L-talarate/galactarate dehydratase: E4191_18145.
  Cobalt-precorrin 3 <=> Cobalt-precorrin 4. Cobalt-precorrin 3 + S-Adenosyl-L-methionine <=> Cobalt-precorrin 4 + S-Adenosyl-L-homocysteine (R05809, EC 2.1.1.131). Catalysed by precorrin-3B C17-methyltransferase / cobalt-factor III methyltransferase: cobJ.
  L-Allothreonine <=> Glycine. L-Allothreonine <=> Glycine + Acetaldehyde (R06171, EC 4.1.2.48). Catalysed by threonine aldolase: E4191_05395.
  (R,R)-Tartaric acid <=> 2-Hydroxy-3-oxosuccinate. (R,R)-Tartaric acid + NAD+ <=> 2-Hydroxy-3-oxosuccinate + NADH + H+ (R06180, EC 1.1.1.93). Catalysed by tartrate dehydrogenase/decarboxylase / D-malate dehydrogenase: E4191_14460.
  2-Fluorobenzoate <=> 2-Fluorocyclohexadiene-cis,cis-1,2-diol-1-carboxylate. 2-Fluorobenzoate + NADH + H+ + Oxygen <=> 2-Fluorocyclohexadiene-cis,cis-1,2-diol-1-carboxylate + NAD+ (R08100, EC 1.14.12.10). Catalysed by benzoate/toluate 1,2-dioxygenase subunit alpha: benA; benzoate/toluate 1,2-dioxygenase subunit beta: benB.
  3-Fluorobenzoate <=> 5-Fluorocyclohexadiene-cis,cis-1,2-diol-1-carboxylate. 3-Fluorobenzoate + NADH + H+ + Oxygen <=> 5-Fluorocyclohexadiene-cis,cis-1,2-diol-1-carboxylate + NAD+ (R08109, EC 1.14.12.10). Catalysed by benzoate/toluate 1,2-dioxygenase subunit alpha: benA; benzoate/toluate 1,2-dioxygenase subunit beta: benB.
  3-Fluoro-cis,cis-muconate <=> 4-Fluoromuconolactone (R08116, EC 5.5.1.1). Catalysed by muconate cycloisomerase: E4191_03940.
  4-Fluoromuconolactone <=> 2-Maleylacetate. 4-Fluoromuconolactone + H2O <=> 2-Maleylacetate + Hydrofluoric acid (R08121, EC 3.1.1.45). Catalysed by carboxymethylenebutenolidase: E4191_17845.
  4-Fluorobenzoate <=> 4-Fluorocyclohexadiene-cis,cis-1,2-diol-1-carboxylate. 4-Fluorobenzoate + NADH + H+ + Oxygen <=> 4-Fluorocyclohexadiene-cis,cis-1,2-diol-1-carboxylate + NAD+ (R08110, EC 1.14.12.10). Catalysed by benzoate/toluate 1,2-dioxygenase subunit alpha: benA; benzoate/toluate 1,2-dioxygenase subunit beta: benB.
  1D-chiro-Inositol <=> 1-Keto-D-chiro-inositol. 1D-chiro-Inositol + NAD+ <=> 1-Keto-D-chiro-inositol + NADH + H+ (R09951, EC 1.1.1.369). Catalysed by myo-inositol 2-dehydrogenase / D-chiro-inositol 1-dehydrogenase: E4191_14025, E4191_23505.
  1-Keto-D-chiro-inositol <=> 2,4,6/3,5-Pentahydroxycyclohexanone (R09952, EC 5.3.99.11). Catalysed by 2-keto-myo-inositol isomerase: E4191_23510.
  Linamarin <=> Acetone cyanohydrin. Linamarin + H2O <=> Acetone cyanohydrin + beta-D-Glucose (R10040, EC 3.2.1.21). Catalysed by beta-glucosidase: E4191_09145.
  2-Dehydro-3-deoxy-L-fuconate <=> 2,4-Diketo-3-deoxy-L-fuconate. 2-Dehydro-3-deoxy-L-fuconate + NAD+ <=> 2,4-Diketo-3-deoxy-L-fuconate + NADH + H+ (R10690, EC 1.1.1.434). Catalysed by 2-dehydro-3-deoxy-L-fuconate 4-dehydrogenase: E4191_20820.
  (S)-2-Aminobutanoate <=> 2-Oxobutanoate. (S)-2-Aminobutanoate + 2-Oxoglutarate <=> 2-Oxobutanoate + L-Glutamate (R10991, EC 2.6.1.42). Catalysed by branched-chain amino acid aminotransferase: E4191_06350, E4191_14275, E4191_15355.
  (S)-2-Aminobutanoate <=> gamma-L-Glutamyl-L-2-aminobutyrate. ATP + L-Glutamate + (S)-2-Aminobutanoate <=> ADP + Orthophosphate + gamma-L-Glutamyl-L-2-aminobutyrate (R10993, EC 6.3.2.2). Catalysed by glutamate---cysteine ligase: E4191_13960.
  gamma-L-Glutamyl-L-2-aminobutyrate <=> Ophthalmate. ATP + gamma-L-Glutamyl-L-2-aminobutyrate + Glycine <=> ADP + Orthophosphate + Ophthalmate (R10994, EC 6.3.2.3). Catalysed by glutathione synthase: gshB.
  Isomaltose <=> D-Glucose. Isomaltose + H2O <=> alpha-D-Glucose + D-Glucose (R01718, EC 3.2.1.10). Catalysed by oligo-1,6-glucosidase: E4191_18085.
  Oxamate <=> Oxalate. Oxamate + H2O <=> Oxalate + Ammonia (R11617, EC 3.5.1.126). Catalysed by oxamate amidohydrolase: E4191_20105.
  H. pylori KDO2-lipid IVA <=> Stearoyl-KDO2-lipid IVA. Octadecanoyl-[acyl-carrier protein] + H. pylori KDO2-lipid IVA <=> Stearoyl-KDO2-lipid IVA + Acyl-carrier protein (R12193, EC 2.3.1.-). Catalysed by Kdo2-lipid IVA lauroyltransferase/acyltransferase: E4191_08585.
  Acyl-[acyl-carrier protein] <=> Acyl phosphate. Acyl-[acyl-carrier protein] + Orthophosphate <=> Acyl phosphate + Acyl-carrier protein (R12240, EC 2.3.1.274). Catalysed by phosphate acyltransferase: plsX (E4191_13385).
  Daidzin <=> Daidzein. Daidzin + H2O <=> Daidzein + beta-D-Glucose (R13051, EC 3.2.1.21). Catalysed by beta-glucosidase: E4191_09145.
  Acyl-[acyl-carrier protein] + Malonyl-[acyl-carrier protein] <=> 3-Oxoacyl-[acyl-carrier protein] + CO2 + Acyl-carrier protein (R02768, EC 2.3.1.179, 2.3.1.41). Catalysed by 3-oxoacyl-[acyl-carrier-protein] synthase I: fabB; 3-oxoacyl-[acyl-carrier-protein] synthase II: fabF.

Other genes on the map
  ccoN (E4191_13565): cytochrome-c oxidase, cbb3-type subunit I [K00404; EC 7.1.1.9]
  ccoO (E4191_13560): cytochrome c oxidase cbb3-type subunit II [K00405]
  ccoP (E4191_13550): cytochrome c oxidase cbb3-type subunit III [K00406]
  petA (E4191_14705): ubiquinol-cytochrome c reductase iron-sulfur subunit [K00411; EC 7.1.1.8]
  E4191_14695: cytochrome c1 [K00413]
  E4191_08200: F0F1 ATP synthase subunit A [K02108]
  E4191_08190: F0F1 ATP synthase subunit B' [K02109]
  E4191_08195: F0F1 ATP synthase subunit C [K02110]
  E4191_09425: F0F1 ATP synthase subunit alpha [K02111; EC 7.1.2.2, 7.2.2.1]
  atpD (E4191_09415): F0F1 ATP synthase subunit beta [K02112; EC 7.1.2.2, 7.2.2.1]
  E4191_09420: F0F1 ATP synthase subunit gamma [K02115]
  E4191_12205: cytochrome c oxidase subunit 1 [K02274; EC 7.1.1.9]
  coxB (E4191_03195): cytochrome c oxidase subunit II [K02275; EC 7.1.1.9]
  E4191_04925: cytochrome B [K02275; EC 7.1.1.9]
  E4191_03215: cytochrome c oxidase subunit 3 [K02276; EC 7.1.1.9]
  E4191_20775: ribose ABC transporter [K02431; EC 5.1.3.29]
  E4191_03415: penicillin-binding protein 2 [K03587; EC 3.4.16.4]
  mtgA (E4191_14415): monofunctional biosynthetic peptidoglycan transglycosylase [K03814; EC 2.4.99.28]
  E4191_23030: NAD(P)/FAD-dependent oxidoreductase [K03885; EC 1.6.5.9]
  E4191_08235: PBP1A family penicillin-binding protein [K05366; EC 2.4.99.28, 3.4.16.4]
  mrdA (E4191_13315): penicillin-binding protein 2 [K05515; EC 3.4.16.4]
  E4191_04590: D-alanyl-D-alanine carboxypeptidase [K07258; EC 3.4.16.4]
  E4191_06615: peptidase S13 [K07259; EC 3.4.16.4, 3.4.21.-]
  E4191_09225: cytochrome c family protein [K08738]
  E4191_12200: cytochrome C [K08738]
  ctaD (E4191_04930): cytochrome c oxidase subunit I [K15408; EC 7.1.1.9]
  E4191_14035: LLM class flavin-dependent oxidoreductase [K26058; EC 1.14.14.181]

Modules complete in this genome
  Valine/isoleucine biosynthesis, pyruvate => valine / 2-oxobutanoate => isoleucine (M00019)
  Serine biosynthesis, glycerate-3P => serine (M00020)
  Cysteine biosynthesis, serine => cysteine (M00021)
  Shikimate pathway, phosphoenolpyruvate + erythrose-4P => chorismate (M00022)
  Tryptophan biosynthesis, chorismate => tryptophan (M00023)
  C10-C20 isoprenoid biosynthesis, bacteria (M00364)
  Ornithine biosynthesis, glutamate => ornithine (M00028)
  Pyrimidine degradation, uracil => beta-alanine, thymine => 3-aminoisobutanoate (M00046)
  De novo purine biosynthesis, PRPP + glutamine => IMP (M00048)
  Adenine ribonucleotide biosynthesis, IMP => ADP,ATP (M00049)
  Pyrimidine ribonucleotide biosynthesis, UMP => UDP/UTP,CDP/CTP (M00052)
  Cytochrome c oxidase, cbb3-type (M00156)
  Polyamine biosynthesis, arginine => ornithine => putrescine (M00134)
  Ectoine biosynthesis, aspartate => ectoine (M00033)
  beta-Oxidation, acyl-CoA synthesis (M00086)
  Glucuronate degradation, glucuronate => pyruvate + glyceraldehyde-3P (M00061)
  C1-unit interconversion, prokaryotes (M00140)
  NADH:quinone oxidoreductase, prokaryotes (M00144)
  Succinate dehydrogenase, prokaryotes (M00149)
  Citrate cycle, first carbon oxidation, oxaloacetate => 2-oxoglutarate (M00010)
  Citrate cycle, second carbon oxidation, 2-oxoglutarate => oxaloacetate (M00011)
  Glycolysis, core module involving three-carbon compounds (M00002)
  Gluconeogenesis, oxaloacetate => fructose-6P (M00003)
  Pentose phosphate pathway (Pentose phosphate cycle) (M00004)
  PRPP biosynthesis, ribose-5P => PRPP (M00005)
  Pentose phosphate pathway, oxidative phase, glucose-6P => ribulose-5P (M00006)
  Glycolysis (Embden-Meyerhof pathway), glucose => pyruvate (M00001)
  Glutathione biosynthesis, glutamate => glutathione (M00118)
  Pentose phosphate pathway, non-oxidative phase, fructose-6P => ribose-5P (M00007)
  Entner-Doudoroff pathway, glucose-6P => glyceraldehyde-3P + pyruvate (M00008)
  Citrate cycle (TCA cycle, Krebs cycle) (M00009)
  Proline biosynthesis, glutamate => proline (M00015)
  Lysine biosynthesis, succinyl-DAP pathway, aspartate => lysine (M00016)
  Coenzyme A biosynthesis, pantothenate => CoA (M00120)
  Ethylmalonyl pathway (M00373)
  Cobalamin biosynthesis, cobyrinate a,c-diamide => cobalamin (M00122)
  Biotin biosynthesis, pimeloyl-ACP/CoA => biotin (M00123)
  C5 isoprenoid biosynthesis, non-mevalonate pathway (M00096)
  Lycopene biosynthesis, geranylgeranyl-PP => lycopene (M00097)
  Propanoyl-CoA metabolism, propanoyl-CoA => succinyl-CoA (M00741)
  Cytochrome bc1 complex respiratory unit (M00151)
  Cytochrome c oxidase, prokaryotes (M00155)
  Galactonate degradation, De Ley-Doudoroff pathway, galactonate => glycerate-3P (M00552)
  Betaine biosynthesis, choline => betaine (M00555)
  Glycine cleavage system (M00621)
  Assimilatory nitrate reduction, nitrate => ammonia (M00531)
  Trehalose biosynthesis, D-glucose-1P => trehalose (M00565)
  Isoleucine biosynthesis, threonine => 2-oxobutanoate => isoleucine (M00570)
  F-type ATPase, prokaryotes and chloroplasts (M00157)
  Leucine biosynthesis, 2-oxoisovalerate => 2-oxoisocaproate (M00432)
  Fatty acid biosynthesis, elongation (M00083)
  Pyruvate oxidation, pyruvate => acetyl-CoA (M00307)
  Reductive pentose phosphate cycle (Calvin cycle) (M00165)
  CAM (Crassulacean acid metabolism), light (M00169)
  Arginine biosynthesis, ornithine => arginine (M00844)
  Glycogen biosynthesis, glucose-1P => glycogen/starch (M00854)
  Lipoic acid biosynthesis, plants and bacteria, octanoyl-ACP => dihydrolipoyl-E2/H (M00881)
  Molybdenum cofactor biosynthesis, GTP => molybdenum cofactor (M00880)
  Proline degradation, proline => glutamate (M00970)
  Guanine ribonucleotide degradation, GMP => Urate (M00959)
  UDP-GlcNAc biosynthesis, prokaryotes, Fru-6P => UDP-GlcNAc (M00909)
  Adenine ribonucleotide degradation, AMP => Urate (M00958)
  UDP-MurNAc biosynthesis, Fru-6P => UDP-MurNAc (M00995)
  PreQ1 biosynthesis, GTP => 7-Aminomethyl-7-deazaguanine (M00988)
  Astaxanthin biosynthesis, beta-carotene => astaxanthin (M01044)
  UDP-Galf biosynthesis, UDP-Glc => UDP-Galf (M01004)
  Zeaxanthin biosynthesis, lycopene => beta-carotene => zeaxanthin (M01045)
  GDP-Man biosynthesis, Fru-6P => GDP-Man (M01000)
